Tepidimicrobiaceae_MAG_03_testmultiplegenomes (TheMEMOLab/SalmonMicrobialGenomeAtlas_SMGA): Nicotinate and nicotinamide metabolism
Organism: an organism or community that the file does not name
13 reactions and 14 genes.
The model file names no subsystems; reactions are grouped by the subsystem or pathway that their identifiers have in BiGG, VMH, KEGG or MetaCyc, so a group may be only a fragment of its pathway.

1. NAD plus phosphohydrolase (R_rxn00076), EC 3.6.1.22, 3.6.1.9
   H2O + Nicotinamide adenine dinucleotide → 2 H+ + AMP + NMN  (cytosol)
   Genes: Tepidimicrobiaceae_MAG_03__testmultiplegenomes.RAST.CDS.1379

2. ATP nicotinamide nucleotide adenylyltransferase (R_rxn00105), EC 2.7.7.1, 2.7.7.18
   ATP + NMN → Diphosphate + Nicotinamide adenine dinucleotide  (cytosol)
   Genes: Tepidimicrobiaceae_MAG_03__testmultiplegenomes.RAST.CDS.625

3. Nicotinamide D ribonucleotide amidohydrolase (R_rxn01669), EC 3.5.1.42
   H2O + NMN ⇌ Ammonium + Nicotinate D-ribonucleotide  (cytosol)
   Genes: Tepidimicrobiaceae_MAG_03__testmultiplegenomes.RAST.CDS.1932

4. Nicotinate D ribonucleotide diphosphate phosphoribosyltransferase (R_rxn01265), EC 2.4.2.11
   Diphosphate + Nicotinate D-ribonucleotide ⇌ 5-Phospho-alpha-D-ribose 1-diphosphate + Nicotinate  (cytosol)
   Genes: Tepidimicrobiaceae_MAG_03__testmultiplegenomes.RAST.CDS.1106 or Tepidimicrobiaceae_MAG_03__testmultiplegenomes.RAST.CDS.1304

5. Nicotinate D ribonucleoside orthophosphate ribosyltransferase (R_rxn01647), EC 2.4.2.1
   Phosphate + Nicotinate D-ribonucleoside ⇌ H+ + Nicotinate + Alpha-D-Ribose 1-phosphate  (cytosol)
   Genes: Tepidimicrobiaceae_MAG_03__testmultiplegenomes.RAST.CDS.1055 or Tepidimicrobiaceae_MAG_03__testmultiplegenomes.RAST.CDS.1075

6. nicotinic acid mononucleotide pyrophosphorylase (R_rxn08981), EC 2.4.2.11, 6.3.4.21
   ATP + H2O + 5-Phospho-alpha-D-ribose 1-diphosphate + Nicotinate → H+ + ADP + Phosphate + Diphosphate + Nicotinate D-ribonucleotide  (cytosol)
   Genes: Tepidimicrobiaceae_MAG_03__testmultiplegenomes.RAST.CDS.1106 or Tepidimicrobiaceae_MAG_03__testmultiplegenomes.RAST.CDS.1304

7. ATP nicotinamide nucleotide adenylyltransferase (R_rxn02155), EC 2.7.7.1, 2.7.7.18
   ATP + Nicotinate D-ribonucleotide ⇌ Diphosphate + Deamino-NAD+  (cytosol)
   Genes: Tepidimicrobiaceae_MAG_03__testmultiplegenomes.RAST.CDS.625

8. deamido NAD plus ammonia ligase AMP forming (R_rxn00138), EC 6.3.1.5, 6.3.5.1
   ATP + Ammonium + Deamino-NAD+ → 2 H+ + Diphosphate + AMP + Nicotinamide adenine dinucleotide  (cytosol)
   Genes: Tepidimicrobiaceae_MAG_03__testmultiplegenomes.RAST.CDS.1303 or Tepidimicrobiaceae_MAG_03__testmultiplegenomes.RAST.CDS.857

9. Nicotinate D ribonucleotide phosphohydrolase (R_rxn02400), EC 3.1.3.5
   H2O + Nicotinate D-ribonucleotide → Phosphate + Nicotinate D-ribonucleoside  (cytosol)
   Genes: Tepidimicrobiaceae_MAG_03__testmultiplegenomes.RAST.CDS.211

10. N Ribosylnicotinamide orthophosphate ribosyltransferase (R_rxn01646), EC 2.4.2.1
   Phosphate + N Ribosylnicotinamide ⇌ H+ + Nicotinamide + Alpha-D-Ribose 1-phosphate  (cytosol)
   Genes: Tepidimicrobiaceae_MAG_03__testmultiplegenomes.RAST.CDS.1055 or Tepidimicrobiaceae_MAG_03__testmultiplegenomes.RAST.CDS.1075

11. Nicotinamide amidohydrolase (R_rxn00938), EC 3.5.1.19, 3.5.1.4
   H2O + Nicotinamide → Ammonium + Nicotinate  (cytosol)
   Genes: Tepidimicrobiaceae_MAG_03__testmultiplegenomes.RAST.CDS.741 or Tepidimicrobiaceae_MAG_03__testmultiplegenomes.RAST.CDS.418 or Tepidimicrobiaceae_MAG_03__testmultiplegenomes.RAST.CDS.740

12. Nicotinamide ribonucleotide phosphohydrolase (R_rxn01670), EC 3.1.3.5
   H2O + NMN → Phosphate + N Ribosylnicotinamide  (cytosol)
   Genes: Tepidimicrobiaceae_MAG_03__testmultiplegenomes.RAST.CDS.211

13. ATP NAD plus 2 phosphotransferase (R_rxn00077), EC 2.7.1.23
   ATP + Nicotinamide adenine dinucleotide ⇌ H+ + ADP + Nicotinamide adenine dinucleotide phosphate  (cytosol)
   Genes: Tepidimicrobiaceae_MAG_03__testmultiplegenomes.RAST.CDS.1871